One subsystem of Path2Models BMID000000140778, a genome-scale metabolic model of Treponema pallidum subsp. pertenue (strain Gauthier): 2 reactions and 1 gene.
The model assigns no subsystems; reactions are grouped by the KEGG pathway of their KEGG reaction, so a group may be only a fragment of its pathway. Arrows are two-way because the pipeline did not curate directions.

reaction | equation | compartment | EC | gene rule | PMID
Biotinyl-5'-AMP:apo-[carboxylase] ligase (AMP-forming) | H(+) + AMP + Holo-[carboxylase] <=> biotinyl-5'-AMP + Apo-[carboxylase] | intracellular | 6.3.4.10, 6.3.4.11, 6.3.4.15, 6.3.4.9 | TPEGAU_0357 | -
biotin:CoA ligase (AMP-forming) | H(+) + ATP + biotin <=> diphosphate(3-) + biotinyl-5'-AMP | intracellular | 6.2.1.11, 6.3.4.10, 6.3.4.11, 6.3.4.15, 6.3.4.9 | TPEGAU_0357 | -

Subsystem: Biotin metabolism